One subsystem of Path2Models BMID000000141594, a genome-scale metabolic model of Pelagibacterium halotolerans (strain JCM 15775 / CGMCC 1.7692 / B2): 29 reactions and 45 genes.
The model assigns no subsystems; reactions are grouped by the KEGG pathway of their KEGG reaction, so a group may be only a fragment of its pathway. Arrows are two-way because the pipeline did not curate directions.

- D-fructofuranose 1,6-bisphosphate(4-) <-> D-glyceraldehyde 3-phosphate + glycerone phosphate in the intracellular. D-fructose-1,6-bisphosphate D-glyceraldehyde-3-phosphate-lyase (glycerone-phosphate-forming) (EC 4.1.2.13), encoded by KKY_2475 or MetaCyc_GJXT_2470_MONOMER. KEGG R01068, R01070.
- pyruvate + D-glyceraldehyde 3-phosphate <-> 2-dehydro-3-deoxy-6-phosphonato-D-gluconate(3-) in the intracellular. 2-dehydro-3-deoxy-D-gluconate-6-phosphate D-glyceraldehyde-3-phosphate-lyase (EC 4.1.2.-, 4.1.2.14), encoded by KKY_2730 or MetaCyc_GJXT_210_MONOMER. KEGG R05605.
- H(+) + 2-dehydro-3-deoxy-6-phosphonato-D-gluconate(3-) + ADP <-> ATP + 2-dehydro-3-deoxy-D-gluconate in the intracellular. ATP:2-dehydro-3-deoxy-D-gluconate 6-phosphotransferase (EC 2.7.1.45), encoded by KKY_300 or MetaCyc_GJXT_299_MONOMER. KEGG R01541.
- H2O + 2-dehydro-3-deoxy-D-gluconate <-> D-gluconate in the intracellular. D-gluconate hydro-lyase (2-dehydro-3-deoxy-D-gluconate-forming) (EC 4.2.1.39), encoded by MetaCyc_GJXT_2573_MONOMER. KEGG R01538.
- H(+) + 6-phosphonatooxy-D-gluconate + ADP <-> ATP + D-gluconate in the intracellular. ATP:D-Gluconate 6-phosphotransferase (EC 2.7.1.12), encoded by KKY_1786 or MetaCyc_GJXT_1781_MONOMER. KEGG R01737.
- H2O + D-glucono-1,5-lactone <-> H(+) + D-gluconate in the intracellular. D-Glucono-1,5-lactone lactonohydrolase (EC 3.1.1.17), no gene assigned. KEGG R01519.
- H2O + 2-dehydro-3-deoxy-6-phosphonato-D-gluconate(3-) <-> 6-phosphonatooxy-D-gluconate in the intracellular. 6-Phospho-D-gluconate hydro-lyase(2-dehydro-3-deoxy-6-phospho-D-gluconate-forming) (EC 4.2.1.12), encoded by KKY_5 or MetaCyc_GJXT_5_MONOMER. KEGG R02036.
- CO(2) + D-ribulose 5-phosphate(2-) + NADPH <-> 6-phosphonatooxy-D-gluconate + NADP(+) in the intracellular. 6-phospho-D-gluconate:NADP+ 2-oxidoreductase (decarboxylating) (EC 1.1.1.-, 1.1.1.44), encoded by KKY_1785 or MetaCyc_GJXT_1780_MONOMER or MetaCyc_GJXT_3646_MONOMER. KEGG R01528.
- H2O + 6-O-phosphono-D-glucono-1,5-lactone <-> H(+) + 6-phosphonatooxy-D-gluconate in the intracellular. 6-Phospho-D-glucono-1,5-lactone lactonohydrolase (EC 3.1.1.31), encoded by KKY_4 or MetaCyc_GJXT_4_MONOMER. KEGG R02035.
- H(+) + 6-O-phosphono-D-glucono-1,5-lactone + NADPH <-> NADP(+) + beta-D-glucose 6-phosphate(2-) in the intracellular. D-glucose-6-phosphate:NADP+ 1-oxidoreductase (EC 1.1.1.49), encoded by KKY_3 or MetaCyc_GJXT_3_MONOMER. KEGG R00835, R02736.
- alpha-D-glucose 6-phosphate(2-) <-> beta-D-glucose 6-phosphate(2-) in the intracellular. alpha-D-Glucose 6-phosphate ketol-isomerase (EC 5.1.3.15, 5.3.1.9), encoded by KKY_1442. KEGG R02739.
- D-glyceraldehyde 3-phosphate + acetaldehyde <-> 2-deoxy-D-ribofuranose 5-phosphate(2-) in the intracellular. 2-deoxy-D-ribose-5-phosphate acetaldehyde-lyase (D-glyceraldehyde-3-phosphate-forming) (EC 4.1.2.4), encoded by KKY_25 or MetaCyc_GJXT_25_MONOMER. KEGG R01066.
- H(+) + 2-deoxy-D-ribofuranose 5-phosphate(2-) + ADP <-> ATP + Deoxyribose in the intracellular. R02750 (EC 2.7.1.15), encoded by KKY_2627 or KKY_3532. KEGG R02750.
- 2-deoxy-alpha-D-ribose 1-phosphate(2-) <-> 2-deoxy-D-ribofuranose 5-phosphate(2-) in the intracellular. 2-deoxy-D-ribose 1-phosphate 1,5-phosphomutase (EC 5.4.2.7), encoded by KKY_29 or MetaCyc_GJXT_29_MONOMER. KEGG R02749.
- sedoheptulose 7-phosphate(2-) + D-glyceraldehyde 3-phosphate <-> D-xylulose 5-phosphate(2-) + D-ribose 5-phosphate in the intracellular. Sedoheptulose-7-phosphate:D-glyceraldehyde-3-phosphate glycolaldehyde transferase (EC 2.2.1.1), encoded by KKY_2469 or MetaCyc_GJXT_2464_MONOMER. KEGG R01641.
- H(+) + AMP + 5-phosphoribosyl diphosphate <-> ATP + D-ribose 5-phosphate in the intracellular. ATP:D-ribose-5-phosphate diphosphotransferase (EC 2.7.6.1), encoded by KKY_2177 or MetaCyc_GJXT_2172_MONOMER. KEGG R01049.
- alpha-D-ribose 1-phosphate(2-) <-> D-ribose 5-phosphate in the intracellular. D-Ribose 1,5-phosphomutase (EC 5.4.2.2, 5.4.2.7), encoded by KKY_29 or KKY_2044 or MetaCyc_GJXT_29_MONOMER. KEGG R01057.
- H(+) + ADP + D-ribose 5-phosphate <-> ATP + beta-D-ribose in the intracellular. ATP:D-ribose 5-phosphotransferase (EC 2.7.1.15), encoded by KKY_2627 or KKY_3532. KEGG R01051.
- D-ribulose 5-phosphate(2-) <-> D-ribose 5-phosphate in the intracellular. D-ribose-5-phosphate aldose-ketose-isomerase (EC 5.3.1.20, 5.3.1.6), encoded by KKY_2666 or KKY_875 or MetaCyc_GJXT_874_MONOMER or MetaCyc_GJXT_2661_MONOMER. KEGG R01056.
- D-xylulose 5-phosphate(2-) <-> D-ribulose 5-phosphate(2-) in the intracellular. D-Ribulose-5-phosphate 3-epimerase (EC 5.1.3.1), encoded by KKY_1810 or MetaCyc_GJXT_1805_MONOMER. KEGG R01529.
- D-xylulose 5-phosphate(2-) + D-erythrose 4-phosphate(2-) <-> D-glyceraldehyde 3-phosphate + beta-D-fructofuranose 6-phosphate(2-) in the intracellular. D-Fructose 6-phosphate:D-glyceraldehyde-3-phosphate glycolaldehyde transferase (EC 2.2.1.1), encoded by KKY_2469 or MetaCyc_GJXT_2464_MONOMER. KEGG R01067, R01830.
- D-erythrose 4-phosphate(2-) + beta-D-fructofuranose 6-phosphate(2-) <-> sedoheptulose 7-phosphate(2-) + D-glyceraldehyde 3-phosphate in the intracellular. sedoheptulose-7-phosphate:D-glyceraldehyde-3-phosphate glyceronetransferase (EC 2.2.1.2), encoded by KKY_430 or MetaCyc_GJXT_429_MONOMER. KEGG R01827, R08575.
- H2O + D-fructofuranose 1,6-bisphosphate(4-) <-> beta-D-fructofuranose 6-phosphate(2-) + phosphate in the intracellular. D-Fructose-1,6-bisphosphate 1-phosphohydrolase (EC 3.1.3.11), encoded by KKY_1162 or KKY_1691 or MetaCyc_GJXT_1159_MONOMER or MetaCyc_GJXT_1686_MONOMER. KEGG R00762, R04780.
- beta-D-fructofuranose 6-phosphate(2-) <-> alpha-D-glucose 6-phosphate(2-) in the intracellular. alpha-D-Glucose 6-phosphate ketol-isomerase (EC 5.3.1.9), encoded by KKY_1442 or MetaCyc_GJXT_1437_MONOMER. KEGG R02740.
- H(+) + D-fructofuranose 1,6-bisphosphate(4-) + ADP <-> ATP + beta-D-fructofuranose 6-phosphate(2-) in the intracellular. ATP:D-fructose-6-phosphate 1-phosphotransferase (EC 2.7.1.11), encoded by KKY_1162 or KKY_1691. KEGG R00756, R04779.
- H(+) + AMP + D-fructofuranose 1,6-bisphosphate(4-) <-> ADP + beta-D-fructofuranose 6-phosphate(2-) in the intracellular. ADP:D-fructose-6-phosphate 1-phosphotransferase (EC 2.7.1.146), encoded by KKY_1162 or KKY_1691. KEGG R05805, R09084.
- D-glucono-1,5-lactone + Ubiquinol <-> D-glucopyranose + Ubiquinone in the intracellular. D-glucose:ubiquinone oxidoreductase (EC 1.1.5.2), encoded by KKY_699. KEGG R06620.
- AH2 + D-glucono-1,5-lactone <-> D-glucopyranose + an oxidized electron acceptor in the intracellular. D-glucose:acceptor 1-oxidoreductase (EC 1.1.99.10, 1.1.99.35), encoded by KKY_699. KEGG R00305.
- H(+) + 2-phospho-D-glycerate + ADP <-> D-glycerate + ATP in the intracellular. ATP:(R)-glycerate 2-phosphotransferase (EC 2.7.1.165, 2.7.1.31), encoded by MetaCyc_GJXT_2314_MONOMER. KEGG R08572.

Subsystem: Pentose phosphate pathway